Cardiolipin Biosynthesis CL(i-13:0/18:2(9Z,11Z)/18:2(9Z,11Z)/i-24:0) (SMP0054955, PW055863)

Organism: Homo sapiens
Category: Disease

Description:
Cardiolipin (CL) is an important component of the inner mitochondrial membrane where it constitutes about 20% of the total lipid composition. It is essential for the optimal function of numerous enzymes that are involved in mitochondrial energy metabolism. (Wikipedia) Cardiolipin biosynthesis occurs mainly in the mitochondria, but there also exists an alternative synthesis route for CDP-diacylglycerol that takes place in the endoplasmic reticulum. This second route may supplement this pathway. All membrane-localized enzymes are coloured dark green in the image. First, dihydroxyacetone phosphate (or glycerone phosphate) from glycolysis is used by the cytosolic enzyme glycerol-3-phosphate dehydrogenase [NAD(+)] to synthesize sn-glycerol 3-phosphate. Second, the mitochondrial outer membrane enzyme glycerol-3-phosphate acyltransferase esterifies an acyl-group to the sn-1 position of sn-glycerol 3-phosphate to form 1-acyl-sn-glycerol 3-phosphate (lysophosphatidic acid or LPA). Third, the enzyme 1-acyl-sn-glycerol-3-phosphate acyltransferase converts LPA into phosphatidic acid (PA or 1,2-diacyl-sn-glycerol 3-phosphate) by esterifying an acyl-group to the sn-2 position of the glycerol backbone. PA is then transferred to the inner mitochondrial membrane to continue cardiolipin synthesis. Fourth, magnesium-dependent phosphatidate cytidylyltransferase catalyzes the conversion of PA into CDP-diacylglycerol. Fifth, CDP-diacylglycerol--glycerol-3-phosphate 3-phosphatidyltransferase synthesizes phosphatidylglycerophosphate (PGP). Sixth, phosphatidylglycerophosphatase and protein-tyrosine phosphatase dephosphorylates PGP to form phosphatidylglycerol (PG). Last, cardiolipin synthase catalyzes the synthesis of cardiolipin by transferring a phosphatidyl group from a second CDP-diacylglycerol to PG. It requires a divalent metal cation cofactor. Newly synthesized cardiolipins undergo remodeling, a process carried out by the enzyme tafazzin. A mutated tafazzin gene disrupts this post-synthetic remodeling and causes Barth syndrome (BTHS), an X-linked human disease (PMID: 16973164). BTHS patients seem to lack acyl specificity and consequently, many potential cardiolipin species can exist (PMID: 16226238).

Reactions and transport:
1. NADH + Dihydroxyacetone phosphate + Hydrogen Ion => NAD + Glycerol 3-phosphate; catalyst: Glycerol-3-phosphate dehydrogenase [NAD(+)], cytoplasmic (GPD1)
2. Isotridecanoyl-CoA + Glycerol 3-phosphate => Coenzyme A + LPA(i-13:0/0:0); catalyst: Glycerol-3-phosphate acyltransferase 1, mitochondrial (GPAM)
3. LPA(i-13:0/0:0) + (9Z,11Z)-Octadecadienoyl-CoA => PA(i-13:0/18:2(9Z,11Z)) + Coenzyme A; catalyst: 1-acyl-sn-glycerol-3-phosphate acyltransferase epsilon (AGPAT5)
4. PA(i-13:0/18:2(9Z,11Z)) + Cytidine triphosphate => CDP-DG(i-13:0/18:2(9Z,11Z)) + Pyrophosphate; catalyst: Phosphatidate cytidylyltransferase 2 (CDS2); EC 2.7.7.41
5. CDP-DG(i-13:0/18:2(9Z,11Z)) + Glycerol 3-phosphate => Cytidine monophosphate + PGP(i-13:0/18:2(9Z,11Z)); catalyst: CDP-diacylglycerol--glycerol-3-phosphate 3-phosphatidyltransferase, mitochondrial (PGS1); EC 2.7.8.5
6. Water + PGP(i-13:0/18:2(9Z,11Z)) => PG(i-13:0/18:2(9Z,11Z)) + Phosphate; catalyst: Phosphatidylglycerophosphatase and protein-tyrosine phosphatase 1 (PTPMT1)
7. CDP-DG(18:2(9Z,11Z)/i-24:0) + PG(i-13:0/18:2(9Z,11Z)) => Cytidine monophosphate + CL(i-13:0/18:2(9Z,11Z)/18:2(9Z,11Z)/i-24:0); catalyst: Cardiolipin synthase (CRLS1)

Linked pathways:
Glycolysis via Dihydroxyacetone phosphate

Proteins:
Phosphatidate cytidylyltransferase 2 (CDS2, O95674); Cardiolipin synthase (CRLS1, Q9UJA2); CDP-diacylglycerol--glycerol-3-phosphate 3-phosphatidyltransferase, mitochondrial (PGS1, Q32NB8); Glycerol-3-phosphate acyltransferase 1, mitochondrial (GPAM, Q9HCL2); Glycerol-3-phosphate dehydrogenase [NAD(+)], cytoplasmic (GPD1, P21695); Phosphatidylglycerophosphatase and protein-tyrosine phosphatase 1 (PTPMT1, Q8WUK0); 1-acyl-sn-glycerol-3-phosphate acyltransferase epsilon (AGPAT5, Q9NUQ2)

Metabolites:
(9Z,11Z)-Octadecadienoyl-CoA; CDP-DG(18:2(9Z,11Z)/i-24:0); CDP-DG(i-13:0/18:2(9Z,11Z)); CL(i-13:0/18:2(9Z,11Z)/18:2(9Z,11Z)/i-24:0); Coenzyme A; Cytidine monophosphate; Cytidine triphosphate; Dihydroxyacetone phosphate; Glycerol 3-phosphate; Hydrogen Ion; Isotridecanoyl-CoA; LPA(i-13:0/0:0); NAD; NADH; PA(i-13:0/18:2(9Z,11Z)); PG(i-13:0/18:2(9Z,11Z)); PGP(i-13:0/18:2(9Z,11Z)); Phosphate; Pyrophosphate; Water

References:
PMID 16678169, PMID 21173190, PMID 22409430, PMID 18238778, PMID 16460752, PMID 24549054, PMID 7772607, PMID 14702039, PMID 17974005